Galactose metabolism - Clostridium botulinum H04402 065
KEGG pathway cbj00052
Organism: Clostridium botulinum H04402 065 (Prokaryotes > Bacteria > Clostridia > Clostridium)
The steps and any description are KEGG's general ones. This genome's genes are matched to them by orthology.
Class: Metabolism > Carbohydrate metabolism

## UDP-Galf biosynthesis, UDP-Glc => UDP-Galf (module M01004, complete in this genome)
1) UDP-glucose <=> UDP-alpha-D-galactose (R00291, EC 5.1.3.2). Catalysed by UDP-glucose 4-epimerase: H04402_02102, H04402_02774, H04402_02860.
2) UDP-alpha-D-galactose <=> UDP-alpha-D-galactofuranose (R00505, EC 5.4.99.9). Catalysed by UDP-galactopyranose mutase: H04402_02781.

## Further reactions
- D-Tagatose 6-phosphate <=> D-Tagatose 1,6-bisphosphate. D-Tagatose 6-phosphate + ATP <=> D-Tagatose 1,6-bisphosphate + ADP (R03236, EC 2.7.1.11). Catalysed by 6-phosphofructokinase 1: H04402_03472.
- D-Tagatose 1,6-bisphosphate <=> Glycerone phosphate + D-Glyceraldehyde 3-phosphate (R01069, EC 4.1.2.40). Catalysed by tagatose 1,6-diphosphate aldolase GatY/KbaY: H04402_02019.
- D-Tagatose 6-phosphate <=> D-Tagatose 1,6-bisphosphate. CTP + D-Tagatose 6-phosphate <=> CDP + D-Tagatose 1,6-bisphosphate (R03237, EC 2.7.1.11). Catalysed by 6-phosphofructokinase 1: H04402_03472.
- D-Tagatose 6-phosphate <=> D-Tagatose 1,6-bisphosphate. UTP + D-Tagatose 6-phosphate <=> UDP + D-Tagatose 1,6-bisphosphate (R03238, EC 2.7.1.11). Catalysed by 6-phosphofructokinase 1: H04402_03472.
- D-Tagatose 6-phosphate <=> D-Tagatose 1,6-bisphosphate. ITP + D-Tagatose 6-phosphate <=> IDP + D-Tagatose 1,6-bisphosphate (R03239, EC 2.7.1.11). Catalysed by 6-phosphofructokinase 1: H04402_03472.
- alpha-D-Glucose <=> alpha-D-Glucose 6-phosphate. ATP + alpha-D-Glucose <=> ADP + alpha-D-Glucose 6-phosphate (R01786, EC 2.7.1.2). Catalysed by glucokinase: H04402_01673.
- Sucrose => D-Glucose + D-Fructose. Sucrose + H2O <=> D-Fructose + D-Glucose (R00801, EC 3.2.1.20). Catalysed by alpha-glucosidase: H04402_01674.
- D-Glucose 1-phosphate <=> UDP-glucose. UTP + D-Glucose 1-phosphate <=> Diphosphate + UDP-glucose (R00289, EC 2.7.7.9). Catalysed by UTP--glucose-1-phosphate uridylyltransferase: H04402_03194.
- D-Glucose 1-phosphate <=> alpha-D-Glucose 6-phosphate (R00959, EC 5.4.2.2). Catalysed by phosphoglucomutase: H04402_03196, H04402_03719.

## Modules complete in this genome
- UDP-Galf biosynthesis, UDP-Glc => UDP-Galf (M01004)
